A KEGG organism pathway
Organism: Chryseobacterium rhizoplanae (Prokaryotes > Bacteria > Bacteroidota > Chryseobacterium)
The steps and any description are KEGG's general ones. This genome's genes are matched to them by orthology.

## Reactions
- 2-Hydroxy-6-ketononatrienedioate => 2-Hydroxy-2,4-pentadienoate. 2-Hydroxy-6-ketononatrienedioate + H2O <=> 2-Hydroxy-2,4-pentadienoate + Fumarate (R06789, EC 3.7.1.14). Catalysed by 2-hydroxy-6-oxonona-2,4-dienedioate hydrolase: KB553_14890.
- 5-Carboxymethyl-2-hydroxymuconate <=> 5-Carboxy-2-oxohept-3-enedioate (R04379, EC 5.3.3.10). Catalysed by 5-carboxymethyl-2-hydroxymuconate isomerase: KB553_12185.
- Succinate + 2-Hydroxy-2,4-pentadienoate => 2-Hydroxy-6-oxonona-2,4-diene-1,9-dioate. 2-Hydroxy-2,4-pentadienoate + Succinate <=> 2-Hydroxy-6-oxonona-2,4-diene-1,9-dioate + H2O (R02603, EC 3.7.1.14). Catalysed by 2-hydroxy-6-oxonona-2,4-dienedioate hydrolase: KB553_14890.
- epsilon-Caprolactone => 6-Hydroxyhexanoic acid. epsilon-Caprolactone + H2O <=> 6-Hydroxyhexanoic acid (R03751, EC 3.1.1.17). Catalysed by gluconolactonase: KB553_22855.
- 1-Hydroxymethylnaphthalene => 1-Naphthaldehyde. 1-Hydroxymethylnaphthalene + NAD+ <=> 1-Naphthaldehyde + NADH + H+ (R06917, EC 1.1.1.1). Catalysed by alcohol dehydrogenase, propanol-preferring: adhP (KB553_08540).
- (2-Naphthyl)methanol => 2-Naphthaldehyde. (2-Naphthyl)methanol + NAD+ <=> 2-Naphthaldehyde + NADH + H+ (R06927, EC 1.1.1.1). Catalysed by alcohol dehydrogenase, propanol-preferring: adhP.

Name of this pathway: Degradation of aromatic compounds - Chryseobacterium rhizoplanae
KEGG pathway crhi01220
Class: Pathway map
